Gut microbiome atlas model msp_0645: alpha-Linolenic acid metabolism
Organism: [Clostridium] sp. CAG:452 (metagenomic species pangenome msp_0645)
3 reactions.
The model file names no subsystems; reactions are grouped by the subsystem or pathway that their identifiers have in BiGG, VMH, KEGG or MetaCyc, so a group may be only a fragment of its pathway.

reaction | equation | compartment | EC | gene rule | PMID
rxn07679 | H2O + trans-2-Enoyl-OPC8-CoA → 3-Hydroxy-OPC8-CoA | cytosol | 4.2.1.17, 4.2.1.74 | - | -
rxn07683 | H2O + trans-2-Enoyl-OPC6-CoA → 3-Hydroxy-OPC6-CoA | cytosol | 4.2.1.17, 4.2.1.74 | - | -
rxn07687 | H2O + trans-2-Enoyl-OPC4-CoA → 3-Hydroxy-OPC4-CoA | cytosol | 4.2.1.17, 4.2.1.74 | - | -